Carbon fixation pathways in prokaryotes in Chlamydophila pneumoniae CWL029
Subsystem of Path2Models BMID000000141287, a genome-scale metabolic model of Chlamydophila pneumoniae CWL029. It holds 15 reactions and 24 genes.
The model assigns no subsystems; reactions are grouped by the KEGG pathway of their KEGG reaction, so a group may be only a fragment of its pathway. Arrows are two-way because the pipeline did not curate directions.

1. Succinate:CoA ligase (ADP-forming), EC 6.2.1.4, 6.2.1.5
   ADP + phosphate + succinyl-CoA(5-) <=> CoA + succinate(2-) + ATP  (intracellular)
   Genes: CPn0973 or CPn0974

2. Succinate:(acceptor) oxidoreductase, EC 1.3.5.1, 1.3.99.1
   H(+) + succinate(2-) + FAD <=> H(+) + FADH2 + fumarate(2-)  (intracellular)
   Genes: CPn0788 or CPn0789 or CPn0790

3. (S)-malate hydro-lyase (fumarate-forming), EC 4.2.1.2
   H2O + fumarate(2-) <=> (S)-malate  (intracellular)
   Genes: CPn1013 or MetaCyc_GHEY_1057_MONOMER

4. (S)-malate:NAD+ oxidoreductase, EC 1.1.1.299, 1.1.1.37, 1.1.1.38
   H(+) + NADH(2-) + oxaloacetate <=> NAD(+) + (S)-malate  (intracellular)
   Genes: CPn1028 or MetaCyc_GHEY_1073_MONOMER

5. succinyl-CoA:malate CoA-transferase, EC 2.8.3.-
   succinyl-CoA(5-) + (S)-malate <=> (S)-malyl-CoA + succinate(2-)  (intracellular)
   Genes: CPn0973 or CPn0974

6. 5-methyltetrahydrofolate:NAD+ oxidoreductase, EC 1.5.1.20
   H(+) + NADH(2-) + (6R)-5,10-methylenetetrahydrofolate <=> 5-methyltetrahydrofolate(2-) + NAD(+)  (intracellular)

7. Acetyl-CoA:carbon-dioxide ligase (ADP-forming), EC 6.4.1.2
   H(+) + malonyl-CoA(5-) + ADP + phosphate <=> acetyl-CoA(4-) + ATP + bicarbonate  (intracellular)
   Genes: CPn0058 or CPn0182 or CPn0183 or CPn0414

8. pyruvate:ferredoxin 2-oxidoreductase (CoA-acetylating), EC 1.2.7.-, 1.2.7.1
   H(+) + CO(2) + reduced ferredoxin + acetyl-CoA(4-) <=> CoA + oxidized ferredoxin + pyruvate  (intracellular)
   Genes: CPn0304 or CPn0305 or CPn0306 or CPn0833

9. 2-oxoglutarate:ferredoxin oxidoreductase (decarboxylating), EC 1.2.7.3
   2 H(+) + CO(2) + 2 reduced ferredoxin + succinyl-CoA(5-) <=> CoA + 2 oxidized ferredoxin + 2-oxoglutarate  (intracellular)
   Genes: CPn0377 or CPn0378 or CPn0527 or CPn0833

10. ATP:pyruvate,water phosphotransferase, EC 2.7.9.2
   H2O + pyruvate + ATP <=> 2 H(+) + AMP + phosphoenolpyruvate + phosphate  (intracellular)
   Genes: CPn0097

11. phosphate:oxaloacetate carboxy-lyase (adding phosphate;phosphoenolpyruvate-forming), EC 4.1.1.31
   H(+) + oxaloacetate + phosphate <=> CO(2) + H2O + phosphoenolpyruvate  (intracellular)
   Genes: CPn0851

12. 5,10-methylenetetrahydrofolate:NADP+ oxidoreductase, EC 1.5.1.5
   (6R)-5,10-methylenetetrahydrofolate + NADP(+) <=> (6R)-5,10-methenyltetrahydrofolate + NADPH  (intracellular)
   Genes: CPn0335 or MetaCyc_GHEY_349_MONOMER

13. 5,10-Methenyltetrahydrofolate 5-hydrolase (decyclizing), EC 3.5.4.9, 6.3.4.3
   H2O + (6R)-5,10-methenyltetrahydrofolate <=> H(+) + 10-formyltetrahydrofolate(2-)  (intracellular)
   Genes: CPn0335 or MetaCyc_GHEY_349_MONOMER

14. Formate:tetrahydrofolate ligase (ADP-forming), EC 3.5.4.9, 6.3.4.3
   ATP + formate + (6S)-5,6,7,8-tetrahydrofolate <=> 10-formyltetrahydrofolate(2-) + ADP + phosphate  (intracellular)

15. citrate hydro-lyase (cis-aconitate-forming), EC 4.2.1.3, 4.2.1.4
   H2O + cis-aconitate(3-) <=> citrate  (intracellular)

Genes: CPn0973, CPn0974, CPn1013, MetaCyc_GHEY_1057_MONOMER, CPn1028, MetaCyc_GHEY_1073_MONOMER, CPn0058, CPn0182, CPn0183, CPn0414, CPn0788, CPn0789, CPn0790, CPn0335, MetaCyc_GHEY_349_MONOMER, CPn0304, CPn0305, CPn0306, CPn0833, CPn0851, CPn0097, CPn0377, CPn0378, CPn0527